BF (cumbof/muODE): 2,5-xylenol and 3,5-xylenol degradation
Organism: an organism or community that the file does not name
3 reactions and 3 genes.

1. Phenylethylalcohol:NAD+ oxidoreductase, EC 1.1.1.1
   NAD + 2-phenylethanol <=> H+ + NADH + alpha-Tolualdehyde  (cytosol)
   Genes: CR626927_1_203

2. (R)-2-Methylmalate hydro-lyase, EC 4.2.1.35
   D-Citramalate <=> H2O + Citraconate  (cytosol)
   Genes: CR626927_1_3202 and CR626927_1_3204

3. 4-Hydroxyphenylethanol:NAD+ oxidoreductase, EC 1.1.1.1
   NAD + Tyrosol <=> H+ + NADH + 4-Hydroxyphenylacetaldehyde  (cytosol)
   Genes: CR626927_1_203

Genes: CR626927_1_203, CR626927_1_3202, CR626927_1_3204